Pyruvate metabolism in an organism or community that the file does not name
Subsystem of Aphid Buchnera Hamiltonella multi-compartment model (na423/Aphid_symbiosis), a genome-scale metabolic model of an organism or community that the file does not name. It holds 9 reactions and 9 genes.

1. APBCBUC_PTAr, EC 2.3.1.8
   Acetyl-CoA + Phosphate <-> Acetyl phosphate + CoA  (buchnera)
   Genes: BU176

2. APBCBUC_ACKr, EC 2.7.2.1
   Acetate + ATP <-> Acetyl phosphate + ADP  (buchnera)
   Genes: BU175

3. APBCAPI_ACS, EC 6.2.1.1
   Acetate + ATP + CoA -> Acetyl-CoA + AMP + Diphosphate  (aphid)
   Genes: NP_001153823

4. APBCAPI_PPS, EC 2.7.9.2
   ATP + H2O + Pyruvate -> AMP + 2 H+ + Phosphoenolpyruvate + Phosphate  (aphid)
   Genes: ACYPI35353

5. HAMIHAM_ME1, EC 1.1.1.38
   L-Malate + NAD+ -> CO2 + NADH + Pyruvate  (hamiltonella)
   Genes: PROKKA_01334

6. HAMIHAM_LDH_D, EC 1.1.1.28
   D-Lactate + NAD+ <-> H+ + NADH + Pyruvate  (hamiltonella)
   Genes: PROKKA_01365 and fig.572265.12.peg.1596

7. HAMIHAM_LDH_D2, EC 1.1.1.28
   D-Lactate + Ubiquinone-8 -> Pyruvate + Ubiquinol-8  (hamiltonella)
   Genes: PROKKA_01365 and fig.572265.12.peg.1596

8. HAMIHAM_ACK, EC 2.7.2.1
   Acetate + ATP -> Acetyl phosphate + ADP  (hamiltonella)
   Genes: PROKKA_01239

9. HAMIHAM_PTAr, EC 2.3.1.8
   Acetyl-CoA + Phosphate <-> Acetyl phosphate + CoA  (hamiltonella)
   Genes: PROKKA_01238

Genes: BU176, BU175, NP_001153823, ACYPI35353, PROKKA_01334, PROKKA_01365, fig.572265.12.peg.1596, PROKKA_01239, PROKKA_01238